1120943.3 (emmamglass/ProbioticsAndWomensHealth): Amino sugar and nucleotide sugar metabolism
Organism: Actinomyces gerencseriae DSM 6844
14 reactions and 22 genes.
The model file names no subsystems; reactions are grouped by the subsystem or pathway that their identifiers have in BiGG, VMH, KEGG or MetaCyc, so a group may be only a fragment of its pathway.
Gene identifiers with a prefix, such as actz:CWT12_10665, appear to be sequence matches in KEGG and can belong to other species.

reaction | equation | compartment | EC | gene rule | PMID
UDP-N-acetylmuramate:NADP+ oxidoreductase | UDP-MurNAc + NADP <-> UDP-N-acetylglucosamine enolpyruvate + NADPH + H+ | cytosol | 1.1.1.158, 1.3.1.98 | actz:CWT12_10665 | -
UDP-N-acetylmuramate:NADP+ oxidoreductase | UDP-MurNAc + NAD <-> NADH + H+ + UDP-N-acetylglucosamine enolpyruvate | cytosol | 1.1.1.158, 1.3.1.98 | actz:CWT12_10665 | -
chitobiose N-acetylglucosaminohydrolase | Chitobiose + H2O <-> 2 N-Acetyl-beta-D-glucosamine | cytosol | 3.2.1.52 | avc:NCTC10951_01754 or gdj:Gdia_1396 or psei:GCE65_03260 | -
Protein-N(pai)-phosphohistidine:sugar N(pai)-phosphotransferase | N-Acetyl-beta-D-glucosamine + Protein N-pros-phosphohistidine <-> N-Acetyl-D-glucosamine 6-phosphate + Protein histidine | cytosol | 2.7.1.69 | actz:CWT12_03515 or ard:AXF14_08320 or ane:AN27039_2063 | -
N-Acetyl-D-glucosamine-6-phosphate amidohydrolase | H2O + N-Acetyl-D-glucosamine 6-phosphate <-> Acetate + D-Glucosamine phosphate | cytosol | 3.5.1.25 | acq:AM609_02660 | -
D-Glucosamine-6-Phosphate Aminohydrolase (Ketol Isomerizing) | D-Glucosamine phosphate + H2O <-> NH3 + 6-O-phosphonato-beta-D-fructofuranose | cytosol | 3.5.99.6 | acto:C3V41_00825 | -
Phosphoglucosamine Mutase | D-Glucosamine phosphate <-> D-Glucosamine1-phosphate | cytosol | 5.4.2.10 | acq:AM609_02145 | -
Glucosamine-1-Phosphate N-Acetyltransferase | D-Glucosamine1-phosphate + Acetyl-CoA -> CoA + H+ + N-Acetyl-D-glucosamine1-phosphate | cytosol | 2.3.1.157 | ard:AXF14_02975 | -
Udp-N-Acetylglucosamine Diphosphorylase | N-Acetyl-D-glucosamine1-phosphate + UTP <-> PPi + UDP-N-acetylglucosamine | cytosol | 2.7.7.23 | ard:AXF14_02975 | -
Phosphoenolpyruvate:Udp-N-Acetyl-D-Glucosamine 1-Carboxyvinyl-Transferase | UDP-N-acetylglucosamine + Phosphoenolpyruvate -> UDP-N-acetylglucosamine enolpyruvate + Phosphate | cytosol | 2.5.1.7 | noi:FCL41_08575 or aez:C3E78_09420 or acq:AM609_04610 or nbe:Back2_03000 or tez:BKM78_00580 | -
UDP-N-acetyl-D-glucosamine 2-epimerase | UDP-N-acetylglucosamine <-> UDP-N-acetyl-D-mannosamine | cytosol | 5.1.3.14 | actc:CHIBA101_1004 or ane:AN27039_2322 or ard:AXF14_01695 | -
UDP-N-acetyl-D-glucosamine:NAD+ 6-oxidoreductase | H2O + 2 NAD + UDP-N-acetylglucosamine <-> UDP-N-acetyl-D-glucosaminouronate + 2 NADH + 3 H+ | cytosol | 1.1.1.136 | ahw:NCTC11636_02356 | -
Udp-N-Acetylglucosamine Hydro-Lyase (Inverting; Udp-2-Acetamido-2,6-Dideoxy-Beta-L-Arabino-Hexos-4-Ulose-Forming) | UDP-N-acetylglucosamine -> UDP-2-acetamido-2,6-dideoxy-beta-L-arabino-4-hexulose + H2O | cytosol | 4.2.1.115 | nmg:Nmag_0147 | -
Protein-N(pai)-phosphohistidine:sugar N(pai)-phosphotransferase | N-Acetylmuramate + Protein N-pros-phosphohistidine <-> 2-acetamido-3-O-[(1R)-1-carboxylatoethyl]-2-deoxy-6-O-phosphonato-beta-D-glucopyranose + Protein histidine | cytosol | 2.7.1.69 | acq:AM609_03160 | -

Genes: actz:CWT12_10665, noi:FCL41_08575, aez:C3E78_09420, acq:AM609_04610, nbe:Back2_03000, tez:BKM78_00580, acto:C3V41_00825, ard:AXF14_02975, actz:CWT12_03515, ard:AXF14_08320, ane:AN27039_2063, actc:CHIBA101_1004, ane:AN27039_2322, ard:AXF14_01695, ahw:NCTC11636_02356, avc:NCTC10951_01754, gdj:Gdia_1396, psei:GCE65_03260, acq:AM609_03160, nmg:Nmag_0147, acq:AM609_02660, acq:AM609_02145